Faecimonas_intestinavium_corn_gapFilled_adapted (ParkinsonLab/Chicken_microbiome): guanosine deoxyribonucleotides de novo biosynthesis II
Organism: an organism or community that the file does not name
4 reactions and 1 gene.

- H+ + ATP + Formate → H2O + CO2 + dATP in the cytosol. Anaerobic Adenosine desoxribonucleotide-triphosphate reductase (EC 1.1.98.6), encoded by k141_602_22814_20364.
- H+ + Formate + CTP → H2O + CO2 + dCTP in the cytosol. Anaerobic Cytosine desoxribonucleotide-triphosphate reductase (EC 1.1.98.6), encoded by k141_602_22814_20364.
- H+ + Formate + GTP → H2O + CO2 + dGTP in the cytosol. Anaerobic Guanine desoxribonucleotide-triphosphate reductase (EC 1.1.98.6), encoded by k141_602_22814_20364.
- H+ + Formate + UTP → H2O + CO2 + dUTP in the cytosol. Anaerobic Uridine desoxribonucleotide-triphosphate reductase (EC 1.1.98.6), encoded by k141_602_22814_20364.